Path2Models BMID000000141077: Novobiocin biosynthesis
Organism: Helicobacter bizzozeronii (strain CIII-1)
2 reactions and 2 genes.
The model assigns no subsystems; reactions are grouped by the KEGG pathway of their KEGG reaction, so a group may be only a fragment of its pathway. Arrows are two-way because the pipeline did not curate directions.

- 2-oxoglutarate + L-tyrosine zwitterion <=> 3-(4-hydroxyphenyl)pyruvate + L-glutamate in the intracellular. L-tyrosine:2-oxoglutarate aminotransferase (EC 2.6.1.1, 2.6.1.5, 2.6.1.57, 2.6.1.9), encoded by HBZC1_01580.
- prephenate + NAD(+) <=> NADH(2-) + CO(2) + 3-(4-hydroxyphenyl)pyruvate in the intracellular. Prephenate:NAD+ oxidoreductase(decarboxylating) (EC 1.3.1.12, 1.3.1.43, 1.3.1.52), encoded by HBZC1_02750.